Model Exported from COBRA Toolbox (hongzhonglu/yeast_GEM_multi_omics_analysis): Glycine, serine and threonine metabolism
Organism: Saccharomyces cerevisiae S288C
24 reactions and 20 genes.

reaction | equation | compartment | EC | gene rule | PMID
aspartate kinase | ATP + L-aspartate => 4-phospho-L-aspartate + ADP | cytoplasm | - | HOM3 | -
aspartate-semialdehyde dehydrogenase | 4-phospho-L-aspartate + H+ + NADPH => L-aspartate 4-semialdehyde + NADP(+) + phosphate | cytoplasm | - | HOM2 | -
homoserine dehydrogenase (NADH) | H+ + L-aspartate 4-semialdehyde + NADH => L-homoserine + NAD | cytoplasm | - | HOM6 | -
homoserine kinase | ATP + L-homoserine => ADP + H+ + O-phospho-L-homoserine | cytoplasm | - | THR1 | -
threonine synthase | H2O + O-phospho-L-homoserine => L-threonine + phosphate | cytoplasm | - | THR4 | -
L-threonine deaminase | L-threonine => 2-oxobutanoate + ammonium | cytoplasm | - | CHA1 | -
homoserine dehydrogenase (NADP) | H+ + L-aspartate 4-semialdehyde + NADPH => L-homoserine + NADP(+) | cytoplasm | - | HOM6 | -
L-allo-threonine dehydrogenase | L-allothreonine + NADP(+) <=> H+ + L-2-amino-3-oxobutanoate + NADPH | cytoplasm | - | ORA1 | -
glycine C-acetyltransferase | coenzyme A + L-2-amino-3-oxobutanoate => acetyl-CoA + L-glycine | cytoplasm | - | - | -
glycine hydroxymethyltransferase | L-serine + THF <=> 5,10-methylenetetrahydrofolate + H2O + L-glycine | cytoplasm | - | SHM2 | -
L-2-amino-3-oxobutanoate decarboxylation (spontaneous) | H+ + L-2-amino-3-oxobutanoate => aminoacetone + carbon dioxide | cytoplasm | - | - | -
Aminoacetone:oxygen oxidoreductase(deaminating)(flavin-containing) | aminoacetone + H2O + oxygen => ammonium + hydrogen peroxide + methylglyoxal | cytoplasm | - | - | -
L-serine dehydrogenase | L-serine + NADP(+) => H+ + L-alpha-formylglycine + NADPH | cytoplasm | - | ORA1 | -
glycine hydroxymethyltransferase | L-serine + THF <=> 5,10-methylenetetrahydrofolate + H2O + L-glycine | cytoplasm | - | SHM1 | -
glycine cleavage system | L-glycine + NAD + THF => 5,10-methylenetetrahydrofolate + ammonium + carbon dioxide + NADH | cytoplasm | - | GCV3 and GCV1 and LPD1 and GCV2 | -
glycine-cleavage complex (lipoamide) | dihydrolipoamide + NAD => H+ + lipoamide + NADH | cytoplasm | - | (GCV3 and GCV1 and LPD1 and GCV2) or (KGD2 and LPD1 and KGD1) | -
L-threonine deaminase | L-threonine => 2-oxobutanoate + ammonium | cytoplasm | - | ILV1 | -
phosphoglycerate dehydrogenase | 3-phosphonato-D-glycerate(3-) + NAD => 3-phospho-hydroxypyruvate + H+ + NADH | cytoplasm | - | SER3 or SER33 | -
phosphoserine transaminase | 3-phospho-hydroxypyruvate + L-glutamate => 2-oxoglutarate + 3-phospho-serine | cytoplasm | - | SER1 | -
phosphoglycerate dehydrogenase | NAD + 2-hydroxyglutarate <=> 2-oxoglutarate + H+ + NADH | cytoplasm | - | SER33 or SER3 | -
phosphoserine phosphatase (L-serine) | 3-phospho-serine + H2O => L-serine + phosphate | cytoplasm | - | SER2 | -
L-serine deaminase | L-serine => ammonium + pyruvate | cytoplasm | - | CHA1 | -
acid phosphatase / phosphotransferase | H2O + O-phospho-L-threonine => L-threonine + phosphate | cytoplasm | - | - | -
D-O-Phosphoserine phosphohydrolase | H2O + O-phosphonatooxy-D-serine(2-) <=> phosphate + D-Serine | cytoplasm | - | - | -

Genes: HOM3, HOM2, GCV3, GCV1, LPD1, GCV2, SHM2, SHM1, KGD2, KGD1, HOM6, THR1, ORA1, CHA1, ILV1, SER3, SER33, SER2, SER1, THR4